AGORA2 Salmonella enterica subsp enterica serovar Agona str SH08SF124: Sulfur metabolism
Organism: Salmonella enterica subsp enterica serovar Agona str SH08SF124
12 reactions and 20 genes.

1. S-Alkyl-L-cysteine S-oxide alkyl-sulfenate-lyase (ACOASL)
   S-Alkyl-L-cysteine S-oxide ⇌ 2-aminoacrylic acid + Alkyl sulfenate  (cytosol)
   Genes: F514_RS44310 or WP_000130270.1

2. thiol-containing-reductant:hydroperoxide oxidoreductase (H2O2OR)
   2 Aryl thiol + Hydroperoxide ⇌ H2O + alcohol + Oxidized thiol-containing reductant (R-S-S-R)  (cytosol)
   Genes: WP_000152297.1 or WP_001068686.1

3. 2-mercaptoethanesulfonate,acetoacetate:NADP+ oxidoreductase (MESAAOR)
   Acetoacetate + Coenzyme M + NADP+ ⇌ CO2 + NADPH + 2-(2-Oxopropylthio)ethanesulfonate  (cytosol)
   Genes: WP_000537407.1

4. S-Methyl-3-phospho-1-thio-D-glycerate phosphohydrolase (MPTGPH)
   H2O + S-Methyl-3-phospho-1-thio-D-glycerate ⇌ H+ + S-Methyl-1-thio-D-glycerate + phosphate  (cytosol)
   Genes: WP_000359652.1 or F514_RS37745

5. Sulfoacetaldehyde acetyltransferase (SACALDACT), EC 2.3.3.15
   phosphate + Sulfoacetaldehyde → Acetyl phosphate + H+ + Sulfite  (cytosol)
   Genes: WP_000132749.1 or F514_RS37990

6. sulfite reductase (NADPH2) (SULRi), EC 1.8.1.2
   5 H+ + 3 NADPH + Sulfite → 3 H2O + Hydrogen sulfide + 3 NADP+  (cytosol)
   Genes: 1262652.4.4369_15.peg or 1262652.4.4370_14.peg

7. Thiosulfate thiol sulfurtransferase (TSULST)
   2 Reduced glutathione + thiosulfate(2-) ⇌ Oxidized glutathione + Hydrogen sulfide + Sulfite  (cytosol)
   Genes: WP_000143862.1
   MetaNetX MNXR84885

8. Thiosulfate Sulfurtransferase (THSFST), EC 2.8.1.1
   hydrogen cyanide + thiosulfate(2-) ⇌ H+ + Sulfite + thiocyanate  (cytosol)
   Genes: F514_RS42350
   MetaNetX MNXR68599

9. Sulfate adenyltransferase (SADT2), EC 2.7.7.4
   ATP + GTP + H2O + sulfate → 5-adenylyl sulfate(2-) + GDP + phosphate + Diphosphate  (cytosol)
   Genes: F514_RS45480 and (WP_000372384.1 or F514_RS45475)
   MetaNetX MNXR69878

10. 3-Phosphoadenylylsulfate:triglucosyl-1-O-alkyl-2-O-acylglycerol 6-sulfotransferase (TGAAGST)
   alpha-D-Glucosyl-1,6-alpha-D-glucosyl-1,6-alpha-D-glucosyl-1,3-1-O- alkyl-2-O-acylglycerol + Phosphoadenosine phosphosulfate ⇌ 6-Sulfo-alpha-D-glucosyl-1,6-alpha-D-glucosyl-1,6-alpha-D-glucosyl- 1,3-1-O-alkyl-2-O-acylglycerol + H+ + adenosine 3,5-bismonophosphate(4-)  (cytosol)
   Genes: WP_000460265.1 or WP_000899638.1

11. AMP,sulfite:thioredoxin-disulfide oxidoreductase(adenosine-5-phosphosulfate-forming) (PAAMOR), EC 1.8.4.10
   H2O + Phosphoadenosine phosphosulfate + Reduced thioredoxin → AMP + 2 H+ + phosphate + Sulfite + Oxidized thioredoxin  (cytosol)
   Genes: unknown gene and F514_RS45415
   MetaNetX MNXR81713

12. Thioredoxin reductase (EC 1.8.1.9) (TRDRr)
   H+ + NADPH + Oxidized thioredoxin ⇌ NADP+ + Reduced thioredoxin  (cytosol)
   Genes: F514_RS41775
   MetaNetX MNXR84310

Genes: F514_RS44310, WP_000130270.1, WP_000152297.1, WP_001068686.1, WP_000537407.1, WP_000359652.1, F514_RS37745, F514_RS45415, WP_000132749.1, F514_RS37990, F514_RS45480, WP_000372384.1, F514_RS45475, 1262652.4.4369_15.peg, 1262652.4.4370_14.peg, WP_000460265.1, WP_000899638.1, F514_RS42350, F514_RS41775, WP_000143862.1